Lysine metabolism in Saccharomyces cerevisiae S288C
Subsystem of Model Exported from COBRA Toolbox (hongzhonglu/yeast_GEM_multi_omics_analysis), a genome-scale metabolic model of Saccharomyces cerevisiae S288C. It holds 8 reactions and 10 genes.

- 2-oxoadipic acid + L-glutamate ⇌ 2-oxoglutarate + L-2-aminoadipate in the cytoplasm. 2-aminoadipate transaminase, encoded by YER152C or ARO8 [YGL202W] or BNA3 [YJL060W].
- ATP + H+ + L-2-aminoadipate + NADPH → AMP + diphosphate + L-allysine + NADP(+) in the cytoplasm. L-aminoadipate-semialdehyde dehydrogenase (NADPH), encoded by LYS2 [YBR115C] and LYS5 [YGL154C].
- H+ + L-allysine + L-glutamate + NADPH → H2O + L-saccharopine + NADP(+) in the cytoplasm. saccharopine dehydrogenase (NADP, L-glutamate forming), encoded by LYS9 [YNR050C].
- H2O + L-saccharopine + NAD → 2-oxoglutarate + H+ + L-lysine + NADH in the cytoplasm. saccharopine dehydrogenase (NAD, L-lysine forming), encoded by LYS1 [YIR034C].
- homocitrate ⇌ but-1-ene-1,2,4-tricarboxylic acid + H2O in the cytoplasm. 2-methylcitrate dehydratase, encoded by LYS4 [YDR234W]. MetaNetX ID curated (PR #220)
- but-1-ene-1,2,4-tricarboxylic acid + H2O ⇌ homoisocitrate in the cytoplasm. homoacontinate hydratase, encoded by ACO2 [YJL200C] or LYS4 [YDR234W].
- homoisocitrate + NAD → 2-oxoadipic acid + CO2 + NADH in the cytoplasm. homoisocitrate dehydrogenase, encoded by LYS12 [YIL094C]. model.S(606,430) curated (PR #222)
- citrate ⇌ isocitrate in the cytoplasm. citrate hydroxymutase, encoded by ACO2 [YJL200C]. added after new annotation (PR #142)

Genes: YER152C, ARO8, BNA3, LYS4, ACO2, LYS12, LYS2, LYS5, LYS1, LYS9